Pelethenecus_faecipullorum_corn_gapFilled_adapted (ParkinsonLab/Chicken_microbiome): Dummy subsystem
Organism: an organism or community that the file does not name
5 reactions and 1 gene.

reaction | equation | compartment | EC | gene rule | PMID
rxn00743_c0: Glycerone phosphate phosphohydrolase (alkaline optimum) | H2O + Glycerone-phosphate => Phosphate + Glycerone | cytosol | 3.1.3.2 | k141_123_90972_89608 | -
rxn01539_c0: thiamin monophosphate phosphohydrolase | H2O + Thiamine phosphate => Phosphate + Thiamin | cytosol | 3.1.3.2 | k141_123_90972_89608 | -
rxn02166_c0: 4-Nitrophenyl phosphate phosphohydrolase | H2O + 4-Nitrophenyl phosphate => Phosphate + PNP | cytosol | 3.1.3.2 | k141_123_90972_89608 | -
rxn03167_c0: 2-Amino-4-hydroxy-6-(erythro-1,2,3-trihydroxypropyl) dihydropteridine triphosphate phosphohydrolase (alkaline optimum) | 3 H2O + 7,8-Dihydroneopterin 3'-triphosphate => 3 Phosphate + 2 H+ + Dihydroneopterin | cytosol | 3.1.3.2, 3.1.3.1 | k141_123_90972_89608 | -
rxn25123_c0: alkaline phosphatase | H2O + ethylphosphate => Phosphate + Ethanol | cytosol | 3.1.3.2, 3.1.3.1 | k141_123_90972_89608 | -